Phenylalanine, tyrosine and tryptophan biosynthesis in an organism or community that the file does not name
Subsystem of Aliivibrio_sp_A16_bc60_testmultiplegenomes (TheMEMOLab/SalmonMicrobialGenomeAtlas_SMGA), a genome-scale metabolic model of an organism or community that the file does not name. It holds 20 reactions and 18 genes.
The model file names no subsystems; reactions are grouped by the subsystem or pathway that their identifiers have in BiGG, VMH, KEGG or MetaCyc, so a group may be only a fragment of its pathway.

1. L arogenate hydro lyase decarboxylating L phenylalanine forming (R_rxn00490), EC 4.2.1.51, 4.2.1.91
   H+ + L-Arogenate → H2O + CO2 + L-Phenylalanine  (cytosol)
   Genes: Aliivibrio_sp._A16_bc60__testmultiplegenomes.RAST.CDS.1943

2. L arogenate NAD plus oxidoreductase (R_rxn00525), EC 1.3.1.43, 1.3.1.79
   Nicotinamide adenine dinucleotide + L-Arogenate → CO2 + Nicotinamide adenine dinucleotide - reduced + L-Tyrosine  (cytosol)
   Genes: Aliivibrio_sp._A16_bc60__testmultiplegenomes.RAST.CDS.1164

3. Phosphoenolpyruvate D erythrose 4 phosphate C 1 carboxyvinyltransferase phosphate hydrolysing 2 carboxy 2 oxoethyl forming (R_rxn01332), EC 2.5.1.54, 4.1.2.15
   H2O + Phosphoenolpyruvate + D-Erythrose 4-phosphate → Phosphate + 2-Dehydro-3-deoxy-D-arabino-heptonate 7-phosphate  (cytosol)
   Genes: Aliivibrio_sp._A16_bc60__testmultiplegenomes.RAST.CDS.1869 or Aliivibrio_sp._A16_bc60__testmultiplegenomes.RAST.CDS.1163 or Aliivibrio_sp._A16_bc60__testmultiplegenomes.RAST.CDS.3539

4. 2 Dehydro 3 deoxy D arabino heptonate 7 phosphate phosphate lyase cyclyzing (R_rxn02212), EC 4.2.3.4
   2-Dehydro-3-deoxy-D-arabino-heptonate 7-phosphate → Phosphate + 3-Dehydroquinate  (cytosol)
   Genes: Aliivibrio_sp._A16_bc60__testmultiplegenomes.RAST.CDS.330

5. 3 Dehydroquinate hydro lyase (R_rxn02213), EC 4.2.1.10
   3-Dehydroquinate → H2O + 3-Dehydroshikimate  (cytosol)
   Genes: Aliivibrio_sp._A16_bc60__testmultiplegenomes.RAST.CDS.419

6. Shikimate NADP plus 3 oxidoreductase (R_rxn01740), EC 1.1.1.25, 1.1.1.282
   Nicotinamide adenine dinucleotide phosphate + Shikimate ⇌ H+ + Nicotinamide adenine dinucleotide phosphate - reduced + 3-Dehydroshikimate  (cytosol)
   Genes: Aliivibrio_sp._A16_bc60__testmultiplegenomes.RAST.CDS.574

7. ATP shikimate 3 phosphotransferase (R_rxn01739), EC 2.7.1.71
   ATP + Shikimate → H+ + ADP + Shikimate 5-phosphate  (cytosol)
   Genes: Aliivibrio_sp._A16_bc60__testmultiplegenomes.RAST.CDS.331

8. Phosphoenolpyruvate 3 phosphoshikimate 5 O 1 carboxyvinyl transferase (R_rxn02476), EC 2.5.1.19
   Phosphoenolpyruvate + Shikimate 5-phosphate ⇌ Phosphate + 5-O-(1-Carboxyvinyl)-3-phosphoshikimate  (cytosol)
   Genes: Aliivibrio_sp._A16_bc60__testmultiplegenomes.RAST.CDS.1164 or Aliivibrio_sp._A16_bc60__testmultiplegenomes.RAST.CDS.2537

9. 5 O 1 Carboxyvinyl 3 phosphoshikimate phosphate lyase chorismate forming (R_rxn01255), EC 4.2.3.5
   5-O-(1-Carboxyvinyl)-3-phosphoshikimate → Phosphate + Chorismate  (cytosol)
   Genes: Aliivibrio_sp._A16_bc60__testmultiplegenomes.RAST.CDS.2582

10. chorismate pyruvate lyase amino accepting anthranilate forming (R_rxn00726), EC 4.1.3.27
   Ammonium + Chorismate → H2O + H+ + Pyruvate + Anthranilate  (cytosol)
   Genes: Aliivibrio_sp._A16_bc60__testmultiplegenomes.RAST.CDS.1664 and Aliivibrio_sp._A16_bc60__testmultiplegenomes.RAST.CDS.1663

11. N 5 Phospho D ribosylanthranilate pyrophosphate phosphoribosyl transferase (R_rxn00791), EC 2.4.2.18
   5-Phospho-alpha-D-ribose 1-diphosphate + Anthranilate → H+ + Diphosphate + N-(5-Phospho-D-ribosyl)anthranilate  (cytosol)
   Genes: Aliivibrio_sp._A16_bc60__testmultiplegenomes.RAST.CDS.1662

12. N 5 Phospho beta D ribosylanthranilate ketol isomerase (R_rxn02508), EC 5.3.1.24
   N-(5-Phospho-D-ribosyl)anthranilate ⇌ 1-(2-Carboxyphenylamino)-1-deoxy-D-ribulose 5-phosphate  (cytosol)
   Genes: Aliivibrio_sp._A16_bc60__testmultiplegenomes.RAST.CDS.1661

13. 1 2 Carboxyphenylamino 1 deoxy D ribulose 5 phosphate carboxy lyasecyclizing (R_rxn02507), EC 4.1.1.48
   H+ + 1-(2-Carboxyphenylamino)-1-deoxy-D-ribulose 5-phosphate → H2O + CO2 + C'-(3-Indolyl)-glycerol 3-phosphate  (cytosol)
   Genes: Aliivibrio_sp._A16_bc60__testmultiplegenomes.RAST.CDS.1661

14. 1S 2R 1 C indol 3 ylglycerol 3 phosphate D glyceraldehyde 3 phosphate lyase (R_rxn01682), EC 4.1.2.8, 4.2.1.20
   C'-(3-Indolyl)-glycerol 3-phosphate ⇌ Indole + Glyceraldehyde 3-phosphate  (cytosol)
   Genes: Aliivibrio_sp._A16_bc60__testmultiplegenomes.RAST.CDS.1660 and Aliivibrio_sp._A16_bc60__testmultiplegenomes.RAST.CDS.1659

15. L serine hydro lyase adding indole L tryptophan forming (R_rxn00474), EC 4.2.1.122, 4.2.1.20
   L-Serine + Indole → H2O + L-Tryptophan  (cytosol)
   Genes: Aliivibrio_sp._A16_bc60__testmultiplegenomes.RAST.CDS.1660 and Aliivibrio_sp._A16_bc60__testmultiplegenomes.RAST.CDS.1659

16. Chorismate pyruvate lyase amino accepting (R_rxn00727), EC 4.1.3.27
   L-Glutamine + Chorismate → H+ + Pyruvate + L-Glutamate + Anthranilate  (cytosol)
   Genes: Aliivibrio_sp._A16_bc60__testmultiplegenomes.RAST.CDS.1664 and Aliivibrio_sp._A16_bc60__testmultiplegenomes.RAST.CDS.1663

17. Chorismate pyruvatemutase (R_rxn01256), EC 5.4.99.5
   Chorismate → Prephenate  (cytosol)
   Genes: (Aliivibrio_sp._A16_bc60__testmultiplegenomes.RAST.CDS.1164 or Aliivibrio_sp._A16_bc60__testmultiplegenomes.RAST.CDS.1171) or (Aliivibrio_sp._A16_bc60__testmultiplegenomes.RAST.CDS.1943 or Aliivibrio_sp._A16_bc60__testmultiplegenomes.RAST.CDS.1171)

18. prephenate hydro lyase decarboxylating phenylpyruvate forming (R_rxn01000), EC 4.2.1.51, 4.2.1.91
   H+ + Prephenate → H2O + CO2 + Phenylpyruvate  (cytosol)
   Genes: (Aliivibrio_sp._A16_bc60__testmultiplegenomes.RAST.CDS.1164 or Aliivibrio_sp._A16_bc60__testmultiplegenomes.RAST.CDS.1171) or (Aliivibrio_sp._A16_bc60__testmultiplegenomes.RAST.CDS.1943 or Aliivibrio_sp._A16_bc60__testmultiplegenomes.RAST.CDS.1171)

19. Prephenate NAD plus oxidoreductasedecarboxylating (R_rxn01268), EC 1.3.1.12
   Nicotinamide adenine dinucleotide + Prephenate → CO2 + Nicotinamide adenine dinucleotide - reduced + 3-(4-Hydroxyphenyl)pyruvate  (cytosol)
   Genes: Aliivibrio_sp._A16_bc60__testmultiplegenomes.RAST.CDS.1164 or Aliivibrio_sp._A16_bc60__testmultiplegenomes.RAST.CDS.2537

20. Prephenate NADP plus oxidoreductasedecarboxylating (R_rxn01269), EC 1.3.1.13
   Nicotinamide adenine dinucleotide phosphate + Prephenate → CO2 + Nicotinamide adenine dinucleotide phosphate - reduced + 3-(4-Hydroxyphenyl)pyruvate  (cytosol)
   Genes: Aliivibrio_sp._A16_bc60__testmultiplegenomes.RAST.CDS.1164